A KEGG organism pathway
Organism: Azospirillum lipoferum (Prokaryotes > Bacteria > Alphaproteobacteria > Azospirillum) (part 2 of 10)
Derived from the reference map by orthology, which does not show that the pathway is active here.

## Reaction sequence 6
6) New starting compound: 2-Oxobutanoate <=> (S)-2-Aceto-2-hydroxybutanoate. Pyruvate + 2-Oxobutanoate <=> (S)-2-Aceto-2-hydroxybutanoate + CO2 (R08648, EC 2.2.1.6). Catalysed by acetolactate synthase I/II/III large subunit: ilvI, ilvB; acetolactate synthase I/III small subunit: ilvH.
7) (S)-2-Aceto-2-hydroxybutanoate <=> (R)-3-Hydroxy-3-methyl-2-oxopentanoate (R05069, EC 1.1.1.86). Catalysed by ketol-acid reductoisomerase: ilvC.
8) (R)-3-Hydroxy-3-methyl-2-oxopentanoate => (R)-2,3-Dihydroxy-3-methylpentanoate. (R)-2,3-Dihydroxy-3-methylpentanoate + NADP+ <=> (R)-3-Hydroxy-3-methyl-2-oxopentanoate + NADPH + H+ (R05068, EC 1.1.1.86). Catalysed by ketol-acid reductoisomerase: ilvC.
9) (R)-2,3-Dihydroxy-3-methylpentanoate <=> (S)-3-Methyl-2-oxopentanoic acid. (R)-2,3-Dihydroxy-3-methylpentanoate <=> (S)-3-Methyl-2-oxopentanoic acid + H2O (R05070, EC 4.2.1.9). Catalysed by dihydroxy-acid dehydratase: ilvD1.
10) (S)-3-Methyl-2-oxopentanoic acid <=> L-Isoleucine. L-Isoleucine + 2-Oxoglutarate <=> (S)-3-Methyl-2-oxopentanoic acid + L-Glutamate (R02199, EC 2.6.1.42). Catalysed by branched-chain amino acid aminotransferase: AZOLI_2809, pabC.

## Reaction sequence 7
1) 5-Phospho-alpha-D-ribose 1-diphosphate <=> 1-(5-Phospho-D-ribosyl)-ATP. 1-(5-Phospho-D-ribosyl)-ATP + Diphosphate <=> ATP + 5-Phospho-alpha-D-ribose 1-diphosphate (R01071, EC 2.4.2.17). Catalysed by ATP phosphoribosyltransferase: hisG (AZOLI_p40529); ATP phosphoribosyltransferase regulatory subunit: AZOLI_p30238.
2) 1-(5-Phospho-D-ribosyl)-ATP <=> Phosphoribosyl-AMP. 1-(5-Phospho-D-ribosyl)-ATP + H2O <=> Phosphoribosyl-AMP + Diphosphate (R04035, EC 3.6.1.31). Catalysed by phosphoribosyl-ATP pyrophosphohydrolase: hisE2 (AZOLI_1649), hisE3 (AZOLI_2222), hisE1 (AZOLI_3053).
3) Phosphoribosyl-AMP <=> 5-(5-Phospho-D-ribosylaminoformimino)-1-(5-phosphoribosyl)-imidazole-4-carboxamide. Phosphoribosyl-AMP + H2O <=> 5-(5-Phospho-D-ribosylaminoformimino)-1-(5-phosphoribosyl)-imidazole-4-carboxamide (R04037, EC 3.5.4.19). Catalysed by phosphoribosyl-AMP cyclohydrolase: hisI (AZOLI_1585).
4) 5-(5-Phospho-D-ribosylaminoformimino)-1-(5-phosphoribosyl)-imidazole-4-carboxamide <=> N-(5'-Phospho-D-1'-ribulosylformimino)-5-amino-1-(5''-phospho-D-ribosyl)-4-imidazolecarboxamide (R04640, EC 5.3.1.16). Catalysed by phosphoribosylformimino-5-aminoimidazole carboxamide ribotide isomerase: hisA (AZOLI_3051), AZOLI_p10885.
5) N-(5'-Phospho-D-1'-ribulosylformimino)-5-amino-1-(5''-phospho-D-ribosyl)-4-imidazolecarboxamide <=> D-erythro-1-(Imidazol-4-yl)glycerol 3-phosphate. N-(5'-Phospho-D-1'-ribulosylformimino)-5-amino-1-(5''-phospho-D-ribosyl)-4-imidazolecarboxamide + L-Glutamine <=> D-erythro-1-(Imidazol-4-yl)glycerol 3-phosphate + 1-(5'-Phosphoribosyl)-5-amino-4-imidazolecarboxamide + L-Glutamate (R04558, EC 4.3.2.10). Catalysed by imidazole glycerol-phosphate synthase subunit HisF: hisF1 (AZOLI_3052), hisF2 (AZOLI_p60143); imidazole glycerol-phosphate synthase subunit HisH: hisH1 (AZOLI_3049), hisH2 (AZOLI_p60142).
6) D-erythro-1-(Imidazol-4-yl)glycerol 3-phosphate <=> 3-(Imidazol-4-yl)-2-oxopropyl phosphate. D-erythro-1-(Imidazol-4-yl)glycerol 3-phosphate <=> 3-(Imidazol-4-yl)-2-oxopropyl phosphate + H2O (R03457, EC 4.2.1.19). Catalysed by imidazoleglycerol-phosphate dehydratase: hisB (AZOLI_3048).
7) 3-(Imidazol-4-yl)-2-oxopropyl phosphate <=> L-Histidinol phosphate. L-Histidinol phosphate + 2-Oxoglutarate <=> 3-(Imidazol-4-yl)-2-oxopropyl phosphate + L-Glutamate (R03243, EC 2.6.1.9). Catalysed by histidinol-phosphate aminotransferase: hisC2 (AZOLI_1579), hisC1 (AZOLI_p10369).
8) L-Histidinol phosphate <=> L-Histidinol. L-Histidinol phosphate + H2O <=> L-Histidinol + Orthophosphate (R03013, EC 3.1.3.15). Catalysed by histidinol-phosphatase: AZOLI_0288.
9) L-Histidinol <=> L-Histidinal. L-Histidinol + NAD+ <=> L-Histidinal + NADH + H+ (R03012, EC 1.1.1.23). Catalysed by histidinol dehydrogenase: hisD (AZOLI_p40530).
10) L-Histidinal <=> L-Histidine. L-Histidinal + H2O + NAD+ <=> L-Histidine + NADH + H+ (R01163, EC 1.1.1.23). Catalysed by histidinol dehydrogenase: hisD.

## Reaction sequence 8
1) alpha-D-Glucose <=> alpha-D-Glucose 6-phosphate. ATP + alpha-D-Glucose <=> ADP + alpha-D-Glucose 6-phosphate (R01786, EC 2.7.1.2). Catalysed by glucokinase: glk (AZOLI_0164).
2) alpha-D-Glucose 6-phosphate <=> D-Fructose 6-phosphate (R13199, EC 5.3.1.9). Catalysed by glucose-6-phosphate isomerase: pgi (AZOLI_0602).
3) D-Fructose 6-phosphate <=> D-Fructose 1,6-bisphosphate. ATP + D-Fructose 6-phosphate <=> ADP + D-Fructose 1,6-bisphosphate (R00756, EC 2.7.1.11). Catalysed by ATP-dependent phosphofructokinase / diphosphate-dependent phosphofructokinase: AZOLI_1428.
4) D-Fructose 1,6-bisphosphate <=> Glycerone phosphate + D-Glyceraldehyde 3-phosphate. Reaction R01068 (cbbA, fbaB), as in step 5 of reaction sequence 3.
5) Glycerone phosphate <=> D-Glyceraldehyde 3-phosphate. Reaction R01015 (tpiA), as in step 4 of reaction sequence 3.
6) D-Glyceraldehyde 3-phosphate <=> 3-Phospho-D-glyceroyl phosphate. Reaction R01061 (gapB1, gapB2), as in step 3 of reaction sequence 3.
7) 3-Phospho-D-glyceroyl phosphate <=> 3-Phospho-D-glycerate. Reaction R01512 (pgk), as in step 2 of reaction sequence 3.
8) 3-Phospho-D-glycerate <=> 2-Phospho-D-glycerate. 2-Phospho-D-glycerate <=> 3-Phospho-D-glycerate (R01518, EC 5.4.2.11, 5.4.2.12). Catalysed by 2,3-bisphosphoglycerate-dependent phosphoglycerate mutase: gpmA (AZOLI_p10567); 2,3-bisphosphoglycerate-independent phosphoglycerate mutase: gpmI (AZOLI_2417).
9) 2-Phospho-D-glycerate <=> Phosphoenolpyruvate. 2-Phospho-D-glycerate <=> Phosphoenolpyruvate + H2O (R00658, EC 4.2.1.11). Catalysed by enolase 1/2/3: eno1 (AZOLI_p10268), eno2 (AZOLI_p20459).
10) Phosphoenolpyruvate <=> Pyruvate. ATP + Pyruvate <=> ADP + Phosphoenolpyruvate (R00200, EC 2.7.1.40). Catalysed by pyruvate kinase: pykA1 (AZOLI_p10291), pykA2 (AZOLI_p10527), pykA3 (AZOLI_p40106).

## Reaction sequence 9
1) L-Aspartate <=> 4-Phospho-L-aspartate. ATP + L-Aspartate <=> ADP + 4-Phospho-L-aspartate (R00480, EC 2.7.2.4). Catalysed by aspartate kinase: lysC (AZOLI_2863).
2) 4-Phospho-L-aspartate <=> L-Aspartate 4-semialdehyde. L-Aspartate 4-semialdehyde + Orthophosphate + NADP+ <=> 4-Phospho-L-aspartate + NADPH + H+ (R02291, EC 1.2.1.11). Catalysed by aspartate-semialdehyde dehydrogenase: asd2 (AZOLI_1135), asd1 (AZOLI_2484).
3) L-Aspartate 4-semialdehyde <=> (2S,4S)-4-Hydroxy-2,3,4,5-tetrahydrodipicolinate. L-Aspartate 4-semialdehyde + Pyruvate <=> (2S,4S)-4-Hydroxy-2,3,4,5-tetrahydrodipicolinate + H2O (R10147, EC 4.3.3.7). Catalysed by 4-hydroxy-tetrahydrodipicolinate synthase: dapA (AZOLI_1103), AZOLI_p20178.
4) (2S,4S)-4-Hydroxy-2,3,4,5-tetrahydrodipicolinate <=> 2,3,4,5-Tetrahydrodipicolinate. 2,3,4,5-Tetrahydrodipicolinate + NAD+ + H2O <=> (2S,4S)-4-Hydroxy-2,3,4,5-tetrahydrodipicolinate + NADH + H+ (R04198, EC 1.17.1.8). Catalysed by 4-hydroxy-tetrahydrodipicolinate reductase: dapB (AZOLI_p40643). Alternatively: 2,3,4,5-Tetrahydrodipicolinate + NADP+ + H2O <=> (2S,4S)-4-Hydroxy-2,3,4,5-tetrahydrodipicolinate + NADPH + H+ (R04199, EC 1.17.1.8). Catalysed by 4-hydroxy-tetrahydrodipicolinate reductase: dapB.
5) 2,3,4,5-Tetrahydrodipicolinate <=> N-Succinyl-2-L-amino-6-oxoheptanedioate. Succinyl-CoA + 2,3,4,5-Tetrahydrodipicolinate + H2O <=> CoA + N-Succinyl-2-L-amino-6-oxoheptanedioate (R04365, EC 2.3.1.117). Catalysed by 2,3,4,5-tetrahydropyridine-2,6-dicarboxylate N-succinyltransferase: dapD (AZOLI_0362).
6) N-Succinyl-2-L-amino-6-oxoheptanedioate <=> N-Succinyl-LL-2,6-diaminoheptanedioate. N-Succinyl-LL-2,6-diaminoheptanedioate + 2-Oxoglutarate <=> N-Succinyl-2-L-amino-6-oxoheptanedioate + L-Glutamate (R04475, EC 2.6.1.17). Catalysed by acetylornithine/N-succinyldiaminopimelate aminotransferase: argD (AZOLI_0275); N-succinyldiaminopimelate aminotransferase: AZOLI_p30361.
7) N-Succinyl-LL-2,6-diaminoheptanedioate <=> LL-2,6-Diaminoheptanedioate. N-Succinyl-LL-2,6-diaminoheptanedioate + H2O <=> Succinate + LL-2,6-Diaminoheptanedioate (R02734, EC 3.5.1.18). Catalysed by succinyl-diaminopimelate desuccinylase: dapE (AZOLI_0361), AZOLI_p50269.
8) LL-2,6-Diaminoheptanedioate <=> meso-2,6-Diaminoheptanedioate (R02735, EC 5.1.1.7). Catalysed by diaminopimelate epimerase: dapF (AZOLI_0694).
9) meso-2,6-Diaminoheptanedioate <=> L-Lysine. meso-2,6-Diaminoheptanedioate <=> L-Lysine + CO2 (R00451, EC 4.1.1.20). Catalysed by diaminopimelate decarboxylase: lysA (AZOLI_p40216).

## Reaction sequence 10
1) Cob(II)yrinate a,c diamide <=> Adenosyl cobyrinate a,c diamide. 2 ATP + 2 Cob(II)yrinate a,c diamide + [Reduced NADPH---hemoprotein reductase] <=> 2 Triphosphate + 2 Adenosyl cobyrinate a,c diamide + [Oxidized NADPH---hemoprotein reductase] (R12184, EC 2.5.1.17). Catalysed by cob(I)alamin adenosyltransferase: meaD (AZOLI_p50297); cob(I)alamin adenosyltransferase: cobO (AZOLI_1243).
2) Adenosyl cobyrinate a,c diamide <=> Adenosyl cobyrinate hexaamide. Adenosyl cobyrinate a,c diamide + 4 L-Glutamine + 4 ATP + 4 H2O <=> Adenosyl cobyrinate hexaamide + 4 L-Glutamate + 4 Orthophosphate + 4 ADP (R05225, EC 6.3.5.10). Catalysed by adenosylcobyric acid synthase: cobQ (AZOLI_1244).
3) Adenosyl cobyrinate hexaamide <=> Adenosyl cobinamide. ATP + Adenosyl cobyrinate hexaamide + (R)-1-Aminopropan-2-ol <=> ADP + Orthophosphate + Adenosyl cobinamide (R07302, EC 6.3.1.10). Catalysed by cobalamin biosynthesis protein CobC: cobC (AZOLI_p40478); adenosylcobinamide-phosphate synthase: AZOLI_0567, cobD (AZOLI_p40479).
4) Adenosyl cobinamide <=> Adenosyl cobinamide phosphate. Adenosyl cobinamide + ATP <=> Adenosyl cobinamide phosphate + ADP (R05221, EC 2.7.1.156). Catalysed by adenosylcobinamide kinase / adenosylcobinamide-phosphate guanylyltransferase: cobU (AZOLI_1242). Alternatively: Adenosyl cobinamide + GTP <=> Adenosyl cobinamide phosphate + GDP (R06558, EC 2.7.1.156). Catalysed by adenosylcobinamide kinase / adenosylcobinamide-phosphate guanylyltransferase: cobU.
- Alternative to steps 3-4: Adenosyl cobyrinate hexaamide <=> Adenosyl cobinamide phosphate. Adenosyl cobyrinate hexaamide + D-1-Aminopropan-2-ol O-phosphate + ATP <=> Adenosyl cobinamide phosphate + ADP + Orthophosphate (R06529, EC 6.3.1.10). Catalysed by cobalamin biosynthesis protein CobC: cobC; adenosylcobinamide-phosphate synthase: AZOLI_0567, cobD.
5) Adenosyl cobinamide phosphate <=> Adenosine-GDP-cobinamide. Adenosyl cobinamide phosphate + GTP <=> Adenosine-GDP-cobinamide + Diphosphate (R05222, EC 2.7.7.62). Catalysed by adenosylcobinamide kinase / adenosylcobinamide-phosphate guanylyltransferase: cobU.
6) New starting compound: Dimethylbenzimidazole <=> N1-(5-Phospho-alpha-D-ribosyl)-5,6-dimethylbenzimidazole. Nicotinate D-ribonucleotide + Dimethylbenzimidazole <=> Nicotinate + N1-(5-Phospho-alpha-D-ribosyl)-5,6-dimethylbenzimidazole + H+ (R04148, EC 2.4.2.21). Catalysed by nicotinate-nucleotide--dimethylbenzimidazole phosphoribosyltransferase: cobT1 (AZOLI_0359).
7) N1-(5-Phospho-alpha-D-ribosyl)-5,6-dimethylbenzimidazole <=> alpha-Ribazole. N1-(5-Phospho-alpha-D-ribosyl)-5,6-dimethylbenzimidazole + H2O <=> alpha-Ribazole + Orthophosphate (R04594, EC 3.1.3.73). Catalysed by alpha-ribazole phosphatase: AZOLI_2494.
8) Adenosine-GDP-cobinamide + alpha-Ribazole <=> Cobamide coenzyme. Cobamide coenzyme + GMP <=> Adenosine-GDP-cobinamide + alpha-Ribazole (R05223, EC 2.7.8.26). Catalysed by adenosylcobinamide-GDP ribazoletransferase: cobV (AZOLI_2493).

## Reaction sequence 11
1) Oxaloacetate <=> Phosphoenolpyruvate. GTP + Oxaloacetate <=> GDP + Phosphoenolpyruvate + CO2 (R00431, EC 4.1.1.32). Catalysed by phosphoenolpyruvate carboxykinase (GTP): pckG (AZOLI_2969). Alternatively: ITP + Oxaloacetate <=> IDP + Phosphoenolpyruvate + CO2 (R00726, EC 4.1.1.32). Catalysed by phosphoenolpyruvate carboxykinase (GTP): pckG.
2) Phosphoenolpyruvate <=> 2-Phospho-D-glycerate. Reaction R00658 (eno1, eno2), as in step 9 of reaction sequence 8.
3) 2-Phospho-D-glycerate <=> 3-Phospho-D-glycerate. Reaction R01518 (gpmA, gpmI), as in step 8 of reaction sequence 8.
4) 3-Phospho-D-glycerate <=> 3-Phospho-D-glyceroyl phosphate. Reaction R01512 (pgk), as in step 2 of reaction sequence 3.
5) 3-Phospho-D-glyceroyl phosphate <=> D-Glyceraldehyde 3-phosphate. Reaction R01061 (gapB1, gapB2), as in step 3 of reaction sequence 3.
6) D-Glyceraldehyde 3-phosphate <=> Glycerone phosphate. Reaction R01015 (tpiA), as in step 4 of reaction sequence 3.
7) Glycerone phosphate + D-Glyceraldehyde 3-phosphate <=> D-Fructose 1,6-bisphosphate. Reaction R01068 (cbbA, fbaB), as in step 5 of reaction sequence 3.
8) D-Fructose 1,6-bisphosphate <=> D-Fructose 6-phosphate. Reaction R00762 (cbbF, glpX), as in step 6 of reaction sequence 3.

## Reaction sequence 12 (genes listed for only part of it)
1) L-Aspartate <=> 4-Phospho-L-aspartate. Reaction R00480 (lysC), as in step 1 of reaction sequence 9.
2) 4-Phospho-L-aspartate <=> L-Aspartate 4-semialdehyde. Reaction R02291 (asd2, asd1), as in step 2 of reaction sequence 9.
3) L-Aspartate 4-semialdehyde <=> L-Homoserine. L-Homoserine + NAD+ <=> L-Aspartate 4-semialdehyde + NADH + H+ (R01773, EC 1.1.1.3). Catalysed by homoserine dehydrogenase: hom (AZOLI_1546). Alternatively: L-Homoserine + NADP+ <=> L-Aspartate 4-semialdehyde + NADPH + H+ (R01775, EC 1.1.1.3). Catalysed by homoserine dehydrogenase: hom.
4) L-Homoserine <=> O-Succinyl-L-homoserine. Succinyl-CoA + L-Homoserine <=> CoA + O-Succinyl-L-homoserine (R01777, EC 2.3.1.46). Catalysed by homoserine O-acetyltransferase/O-succinyltransferase: metX (AZOLI_p10367), AZOLI_p10655.
5) O-Succinyl-L-homoserine <=> L-Cystathionine. O-Succinyl-L-homoserine + L-Cysteine <=> L-Cystathionine + Succinate (R03260, EC 2.5.1.48). Catalysed by cystathionine gamma-synthase: metB (AZOLI_p30137).
6) From the product of step 3: L-Homoserine <=> O-Phospho-L-homoserine. ATP + L-Homoserine <=> ADP + O-Phospho-L-homoserine (R01771, EC 2.7.1.39). Catalysed by homoserine kinase type II: thrB (AZOLI_1311).
7) O-Phospho-L-homoserine <=> L-Cystathionine. Reaction R13363. No gene is listed for this step.
8) L-Cystathionine <=> L-Homocysteine. L-Cystathionine + H2O <=> L-Homocysteine + Ammonia + Pyruvate (R01286, EC 4.4.1.13). Catalysed by cysteine-S-conjugate beta-lyase: metC (AZOLI_1584).
9) L-Homocysteine <=> L-Methionine. 5-Methyltetrahydrofolate + L-Homocysteine <=> Tetrahydrofolate + L-Methionine (R00946, EC 2.1.1.13). Catalysed by 5-methyltetrahydrofolate--homocysteine methyltransferase: metH (AZOLI_0758).

## Reaction sequence 13
1) Phosphoenolpyruvate + D-Erythrose 4-phosphate <=> 2-Dehydro-3-deoxy-D-arabino-heptonate 7-phosphate. Phosphoenolpyruvate + D-Erythrose 4-phosphate + H2O <=> 2-Dehydro-3-deoxy-D-arabino-heptonate 7-phosphate + Orthophosphate (R01826, EC 2.5.1.54). Catalysed by 3-deoxy-7-phosphoheptulonate synthase: aroF (AZOLI_p10482).
2) 2-Dehydro-3-deoxy-D-arabino-heptonate 7-phosphate <=> 3-Dehydroquinate. 2-Dehydro-3-deoxy-D-arabino-heptonate 7-phosphate <=> 3-Dehydroquinate + Orthophosphate (R03083, EC 4.2.3.4). Catalysed by 3-dehydroquinate synthase: aroB (AZOLI_2944).
3) 3-Dehydroquinate <=> 3-Dehydroshikimate. 3-Dehydroquinate <=> 3-Dehydroshikimate + H2O (R03084, EC 4.2.1.10). Catalysed by 3-dehydroquinate dehydratase II: aroQ (AZOLI_0968).
4) 3-Dehydroshikimate <=> Shikimate. Shikimate + NADP+ <=> 3-Dehydroshikimate + NADPH + H+ (R02413, EC 1.1.1.25). Catalysed by shikimate dehydrogenase: aroE (AZOLI_3031).
5) Shikimate <=> Shikimate 3-phosphate. ATP + Shikimate <=> ADP + Shikimate 3-phosphate (R02412, EC 2.7.1.71). Catalysed by shikimate kinase: aroK (AZOLI_2943).
6) Shikimate 3-phosphate <=> 5-O-(1-Carboxyvinyl)-3-phosphoshikimate. Phosphoenolpyruvate + Shikimate 3-phosphate <=> Orthophosphate + 5-O-(1-Carboxyvinyl)-3-phosphoshikimate (R03460, EC 2.5.1.19). Catalysed by 3-phosphoshikimate 1-carboxyvinyltransferase: aroA (AZOLI_0172).
7) 5-O-(1-Carboxyvinyl)-3-phosphoshikimate <=> Chorismate. 5-O-(1-Carboxyvinyl)-3-phosphoshikimate <=> Chorismate + Orthophosphate (R01714, EC 4.2.3.5). Catalysed by chorismate synthase: aroC (AZOLI_2271).

## Reaction sequence 14
1) Betaine <=> N,N-Dimethylglycine. Betaine + NADH + H+ + Oxygen <=> N,N-Dimethylglycine + NAD+ + Formaldehyde + H2O (R13016, EC 1.14.13.251). Catalysed by glycine betaine monooxygenase A: AZOLI_p10869; glycine betaine monooxygenase B: AZOLI_p10870.
2) N,N-Dimethylglycine <=> Sarcosine. N,N-Dimethylglycine + 2 Oxidized ferredoxin + H2O <=> Sarcosine + Formaldehyde + 2 Reduced ferredoxin + 2 H+ (R13028, EC 1.5.7.3). Catalysed by N,N-dimethylglycine/sarcosine dehydrogenase: AZOLI_p10873; N,N-dimethylglycine/sarcosine dehydrogenase ferredoxin subunit: AZOLI_p10874; N,N-dimethylglycine/sarcosine catabolism electron transfer flavoprotein subunit alpha: AZOLI_p10875; N,N-dimethylglycine/sarcosine catabolism electron transfer flavoprotein subunit beta: AZOLI_p10876.
3) Sarcosine <=> Glycine. Sarcosine + H2O + Oxygen <=> Glycine + Formaldehyde + Hydrogen peroxide (R00610, EC 1.5.3.1). Catalysed by sarcosine oxidase, subunit alpha: soxA (AZOLI_p10857); sarcosine oxidase, subunit beta: soxB (AZOLI_p10859); sarcosine oxidase, subunit delta: soxD (AZOLI_p10858); sarcosine oxidase, subunit gamma: soxG (AZOLI_p10856). Alternatively: Sarcosine + Tetrahydrofolate + Oxygen <=> Glycine + 5,10-Methylenetetrahydrofolate + Hydrogen peroxide (R12967, EC 1.5.3.24). Catalysed by sarcosine oxidase, subunit alpha: soxA; sarcosine oxidase, subunit beta: soxB; sarcosine oxidase, subunit delta: soxD; sarcosine oxidase, subunit gamma: soxG. Alternatively: Sarcosine + 2 Oxidized ferredoxin + H2O <=> Glycine + Formaldehyde + 2 Reduced ferredoxin + 2 H+ (R13029, EC 1.5.7.3). Catalysed by N,N-dimethylglycine/sarcosine dehydrogenase: AZOLI_p10873; N,N-dimethylglycine/sarcosine dehydrogenase ferredoxin subunit: AZOLI_p10874; N,N-dimethylglycine/sarcosine catabolism electron transfer flavoprotein subunit alpha: AZOLI_p10875; N,N-dimethylglycine/sarcosine catabolism electron transfer flavoprotein subunit beta: AZOLI_p10876.
4) Glycine <=> L-Serine. 5,10-Methylenetetrahydrofolate + Glycine + H2O <=> Tetrahydrofolate + L-Serine (R00945, EC 2.1.2.1). Catalysed by glycine hydroxymethyltransferase: glyA2 (AZOLI_0862), glyA1 (AZOLI_p10855).
5) L-Serine <=> Pyruvate. L-Serine <=> Pyruvate + Ammonia (R00220, EC 4.3.1.17, 4.3.1.19). Catalysed by L-serine dehydratase: sdaA2 (AZOLI_p10853), sdaA1 (AZOLI_p20225); threonine dehydratase: tdcB1 (AZOLI_p30120), tdcB3 (AZOLI_p40483).

## Reaction sequence 15
1) D-Fructose 6-phosphate <=> D-Glucosamine 6-phosphate. L-Glutamine + D-Fructose 6-phosphate <=> L-Glutamate + D-Glucosamine 6-phosphate (R00768, EC 2.6.1.16). Catalysed by glutamine---fructose-6-phosphate transaminase (isomerizing): glmS (AZOLI_p10413), AZOLI_p20575.
2) D-Glucosamine 6-phosphate <=> alpha-D-Glucosamine 1-phosphate. alpha-D-Glucosamine 1-phosphate <=> D-Glucosamine 6-phosphate (R02060, EC 5.4.2.10). Catalysed by phosphoglucosamine mutase: glmM (AZOLI_p50061).
3) alpha-D-Glucosamine 1-phosphate <=> N-Acetyl-alpha-D-glucosamine 1-phosphate. Acetyl-CoA + alpha-D-Glucosamine 1-phosphate <=> CoA + N-Acetyl-alpha-D-glucosamine 1-phosphate (R05332, EC 2.3.1.157). Catalysed by bifunctional UDP-N-acetylglucosamine pyrophosphorylase / glucosamine-1-phosphate N-acetyltransferase: glmU (AZOLI_p10414).
4) N-Acetyl-alpha-D-glucosamine 1-phosphate <=> UDP-N-acetyl-alpha-D-glucosamine. UTP + N-Acetyl-alpha-D-glucosamine 1-phosphate <=> Diphosphate + UDP-N-acetyl-alpha-D-glucosamine (R00416, EC 2.7.7.23). Catalysed by bifunctional UDP-N-acetylglucosamine pyrophosphorylase / glucosamine-1-phosphate N-acetyltransferase: glmU.
5) UDP-N-acetyl-alpha-D-glucosamine <=> UDP-N-acetyl-3-(1-carboxyvinyl)-D-glucosamine. Phosphoenolpyruvate + UDP-N-acetyl-alpha-D-glucosamine <=> UDP-N-acetyl-3-(1-carboxyvinyl)-D-glucosamine + Orthophosphate (R00660, EC 2.5.1.7). Catalysed by UDP-N-acetylglucosamine 1-carboxyvinyltransferase: murA (AZOLI_2260).
6) UDP-N-acetyl-3-(1-carboxyvinyl)-D-glucosamine <=> UDP-N-acetylmuramate. UDP-N-acetylmuramate + NAD+ <=> UDP-N-acetyl-3-(1-carboxyvinyl)-D-glucosamine + NADH + H+ (R03191, EC 1.3.1.98). Catalysed by UDP-N-acetylmuramate dehydrogenase: murB (AZOLI_2133). Alternatively: UDP-N-acetylmuramate + NADP+ <=> UDP-N-acetyl-3-(1-carboxyvinyl)-D-glucosamine + NADPH + H+ (R03192, EC 1.3.1.98). Catalysed by UDP-N-acetylmuramate dehydrogenase: murB.

## Reaction sequence 16
1) Chorismate <=> Anthranilate. Chorismate + Ammonia <=> Anthranilate + Pyruvate + H2O (R00985, EC 4.1.3.27). Catalysed by anthranilate synthase component I: trpE (AZOLI_1036); anthranilate synthase component II: trpG (AZOLI_1097); anthranilate synthase: trpEG (AZOLI_1217). Alternatively: Chorismate + L-Glutamine <=> Anthranilate + Pyruvate + L-Glutamate (R00986, EC 4.1.3.27). Catalysed by anthranilate synthase component I: trpE; anthranilate synthase component II: trpG; anthranilate synthase: trpEG.
2) Anthranilate <=> N-(5-Phospho-D-ribosyl)anthranilate. N-(5-Phospho-D-ribosyl)anthranilate + Diphosphate <=> Anthranilate + 5-Phospho-alpha-D-ribose 1-diphosphate (R01073, EC 2.4.2.18). Catalysed by anthranilate phosphoribosyltransferase: trpD (AZOLI_1096).
3) N-(5-Phospho-D-ribosyl)anthranilate <=> 1-(2-Carboxyphenylamino)-1-deoxy-D-ribulose 5-phosphate (R03509, EC 5.3.1.24). Catalysed by phosphoribosylanthranilate isomerase: trpF (AZOLI_2717).
4) 1-(2-Carboxyphenylamino)-1-deoxy-D-ribulose 5-phosphate <=> Indoleglycerol phosphate. 1-(2-Carboxyphenylamino)-1-deoxy-D-ribulose 5-phosphate <=> Indoleglycerol phosphate + CO2 + H2O (R03508, EC 4.1.1.48). Catalysed by indole-3-glycerol phosphate synthase: trpC (AZOLI_1095).
5) Indoleglycerol phosphate <=> L-Tryptophan. L-Serine + Indoleglycerol phosphate <=> L-Tryptophan + D-Glyceraldehyde 3-phosphate + H2O (R02722, EC 4.2.1.20). Catalysed by tryptophan synthase alpha chain: trpA (AZOLI_2929); tryptophan synthase beta chain: trpB (AZOLI_2930).

## Reaction sequence 17
1) L-Glutamate <=> N-Acetyl-L-glutamate. Acetyl-CoA + L-Glutamate <=> CoA + N-Acetyl-L-glutamate (R00259, EC 2.3.1.1). Catalysed by glutamate N-acetyltransferase / amino-acid N-acetyltransferase: argJ (AZOLI_0220).
2) N-Acetyl-L-glutamate <=> N-Acetyl-L-glutamate 5-phosphate. ATP + N-Acetyl-L-glutamate <=> ADP + N-Acetyl-L-glutamate 5-phosphate (R02649, EC 2.7.2.8). Catalysed by acetylglutamate kinase: argB (AZOLI_0381).
3) N-Acetyl-L-glutamate 5-phosphate <=> N-Acetyl-L-glutamate 5-semialdehyde. N-Acetyl-L-glutamate 5-semialdehyde + Orthophosphate + NADP+ <=> N-Acetyl-L-glutamate 5-phosphate + NADPH + H+ (R03443, EC 1.2.1.38). Catalysed by N-acetyl-gamma-glutamyl-phosphate reductase: argC (AZOLI_p10095).
4) N-Acetyl-L-glutamate 5-semialdehyde <=> N-Acetylornithine. N-Acetylornithine + 2-Oxoglutarate <=> N-Acetyl-L-glutamate 5-semialdehyde + L-Glutamate (R02283, EC 2.6.1.11). Catalysed by acetylornithine/N-succinyldiaminopimelate aminotransferase: argD.
5) N-Acetylornithine <=> L-Ornithine. N-Acetylornithine + H2O <=> Acetate + L-Ornithine (R00669, EC 3.5.1.16). Catalysed by acetylornithine deacetylase: AZOLI_p10923, AZOLI_p30396. Alternatively: N-Acetylornithine + L-Glutamate <=> L-Ornithine + N-Acetyl-L-glutamate (R02282, EC 2.3.1.35). Catalysed by glutamate N-acetyltransferase / amino-acid N-acetyltransferase: argJ.

## Reaction sequence 18
1) Uracil <=> 5,6-Dihydrouracil. 5,6-Dihydrouracil + NAD+ <=> Uracil + NADH + H+ (R00977, EC 1.3.1.1). Catalysed by dihydropyrimidine dehydrogenase (NAD+) subunit PreT: AZOLI_p40506; dihydropyrimidine dehydrogenase (NAD+) subunit PreA: AZOLI_p40507.
2) 5,6-Dihydrouracil <=> 3-Ureidopropionate. 5,6-Dihydrouracil + H2O <=> 3-Ureidopropionate (R02269, EC 3.5.2.2). Catalysed by dihydropyrimidinase: hyuA1 (AZOLI_p20261), hyuA2 (AZOLI_p40510).
3) 3-Ureidopropionate <=> beta-Alanine. 3-Ureidopropionate + H2O <=> beta-Alanine + CO2 + Ammonia (R00905, EC 3.5.1.6). Catalysed by beta-ureidopropionase / N-carbamoyl-L-amino-acid hydrolase: amaB2 (AZOLI_p30403), amaB3 (AZOLI_p40508).
4) New starting compound: Thymine <=> (R)-5,6-Dihydrothymine. (R)-5,6-Dihydrothymine + NAD+ <=> Thymine + NADH + H+ (R11026, EC 1.3.1.1). Catalysed by dihydropyrimidine dehydrogenase (NAD+) subunit PreT: AZOLI_p40506; dihydropyrimidine dehydrogenase (NAD+) subunit PreA: AZOLI_p40507.
5) (R)-5,6-Dihydrothymine <=> (R)-3-Ureidoisobutyrate. (R)-5,6-Dihydrothymine + H2O <=> (R)-3-Ureidoisobutyrate (R03055, EC 3.5.2.2). Catalysed by dihydropyrimidinase: hyuA1, hyuA2.
6) (R)-3-Ureidoisobutyrate <=> (R)-3-Amino-2-methylpropanoate. (R)-3-Ureidoisobutyrate + H2O <=> (R)-3-Amino-2-methylpropanoate + CO2 + Ammonia (R04666, EC 3.5.1.6). Catalysed by beta-ureidopropionase / N-carbamoyl-L-amino-acid hydrolase: amaB2, amaB3.

## Reaction sequence 19
1) Acetyl-CoA + Oxaloacetate <=> Citrate. Reaction R00351 (gltA1, gltA2), as in step 1 of reaction sequence 4.
2) Citrate <=> cis-Aconitate. Reaction R01325 (acnA, acnB), as in step 2 of reaction sequence 4.
3) cis-Aconitate <=> Isocitrate. Reaction R01900 (acnA, acnB), as in step 2 of reaction sequence 4.
4) Isocitrate <=> Glyoxylate. Isocitrate <=> Succinate + Glyoxylate (R00479, EC 4.1.3.1). Catalysed by isocitrate/methylisocitrate lyase: aceA (AZOLI_p40649).
5) Acetyl-CoA + Glyoxylate <=> (S)-Malate. (S)-Malate + CoA <=> Acetyl-CoA + H2O + Glyoxylate (R00472, EC 2.3.3.9). Catalysed by malate synthase: aceB (AZOLI_0237), glcB (AZOLI_p30247).
6) (S)-Malate <=> Oxaloacetate. Reaction R00342 (mdh), as in step 10 of reaction sequence 4.

## Reaction sequence 20
1) L-Aspartate <=> Iminoaspartate. L-Aspartate + Oxygen <=> Iminoaspartate + Hydrogen peroxide (R00481, EC 1.4.3.16). Catalysed by L-aspartate oxidase: nadB (AZOLI_p40291).
2) Iminoaspartate <=> Quinolinate. Quinolinate + 2 H2O + Orthophosphate <=> Iminoaspartate + Glycerone phosphate (R04292, EC 2.5.1.72). Catalysed by quinolinate synthase: nadA (AZOLI_p40293).
3) Quinolinate <=> Nicotinate D-ribonucleotide. Nicotinate D-ribonucleotide + Diphosphate + CO2 <=> Quinolinate + 5-Phospho-alpha-D-ribose 1-diphosphate (R03348, EC 2.4.2.19). Catalysed by nicotinate-nucleotide pyrophosphorylase (carboxylating): nadC (AZOLI_p40290).
4) Nicotinate D-ribonucleotide <=> Deamino-NAD+. ATP + Nicotinate D-ribonucleotide <=> Diphosphate + Deamino-NAD+ (R03005, EC 2.7.7.18). Catalysed by nicotinate-nucleotide adenylyltransferase: AZOLI_2420.
5) Deamino-NAD+ <=> NAD+. ATP + Deamino-NAD+ + Ammonia <=> AMP + Diphosphate + NAD+ (R00189, EC 6.3.1.5). Catalysed by NAD+ synthase: AZOLI_2364, AZOLI_p10549. Alternatively: ATP + Deamino-NAD+ + L-Glutamine + H2O <=> AMP + Diphosphate + NAD+ + L-Glutamate (R00257, EC 6.3.5.1). Catalysed by NAD+ synthase (glutamine-hydrolysing): nadE (AZOLI_p30432).

## Reaction sequence 21
1) Nitrate <=> Nitrite. Nitrite + Acceptor + H2O <=> Nitrate + Reduced acceptor (R00798, EC 1.7.99.-). Catalysed by assimilatory nitrate reductase catalytic subunit: nasA (AZOLI_p50358); nitrate reductase (cytochrome): napA1 (AZOLI_0146), napA2 (AZOLI_p20739); nitrate reductase (cytochrome), electron transfer subunit: napB1 (AZOLI_0145), napB2 (AZOLI_p20740).
- Alternative to step 1: Nitrate <=> Nitrite. 2 Ferrocytochrome + Nitrate <=> 2 Ferricytochrome + Nitrite + H2O (R03071, EC 1.9.6.1). Catalysed by nitrate reductase (cytochrome): napA1, napA2.
2) Nitrite <=> Nitric oxide. Nitric oxide + H2O + Ferricytochrome c <=> Nitrite + Ferrocytochrome c + H+ (R00783, EC 1.7.2.1). Catalysed by nitrite reductase (NO-forming): nirK (AZOLI_p30082). Alternatively: Nitric oxide + H2O + Oxidized azurin <=> Nitrite + Reduced azurin + H+ (R00785, EC 1.7.2.1). Catalysed by nitrite reductase (NO-forming): nirK.
3) Nitric oxide <=> Nitrous oxide. 2 Nitric oxide + 2 Ferrocytochrome c + 2 H+ <=> Nitrous oxide + 2 Ferricytochrome c + H2O (R00294, EC 1.7.2.5). Catalysed by nitric oxide reductase subunit C: norC (AZOLI_p30087); nitric oxide reductase subunit B: norB (AZOLI_p30086).
4) Nitrous oxide <=> Nitrogen. Nitrogen + 2 Ferricytochrome c + H2O <=> Nitrous oxide + 2 Ferrocytochrome c + 2 H+ (R02804, EC 1.7.2.4). Catalysed by nitrous-oxide reductase: nosZ (AZOLI_p20731).

This pathway is Metabolic pathways - Azospirillum lipoferum.
KEGG pathway ali01100
